Two-component system - Mycobacterium tuberculosis Haarlem/NITR202
KEGG pathway mtuh02020
Organism: Mycobacterium tuberculosis Haarlem/NITR202 (Prokaryotes > Bacteria > Actinomycetota > Mycobacterium)
Genes are placed on KEGG's reference pathway by orthology. The organism may not use every step.
Class: Environmental Information Processing > Signal transduction

Interactions and regulation (reference wiring, genes placed by orthology):
I917_05935 [narL] represses expression of I917_11010 [frdB], I917_11015 [frdC] and I917_11020 [frdD].
I917_05935 [narL] induces expression of I917_12340 [narG], I917_08265 [narJ] and I917_08270 [narI].
Orthophosphate is linked to I917_03515 [senX3] (relation type not given).
I917_03515 [senX3] activates I917_03520 [regX3] by phosphorylation.
I917_03520 [regX3] induces expression of I917_06565 [pstS] and I917_03515 [senX3].
I917_07305 [kdpE] induces expression of I917_07330 [kdpA], I917_07335 [kdpB] and I917_07340 [kdpC].
CO is linked to I917_14300 [dosT] (relation type not given).
I917_14300 [dosT] activates I917_22010 [devR] by phosphorylation.
Nitric oxide is linked to I917_14300 [dosT] (relation type not given).
Oxygen is linked to I917_06350 [prrB] (relation type not given).
I917_06350 [prrB] activates I917_06355 [prrA] by phosphorylation.
I917_22785 [mtrB] activates I917_22800 [mtrA] by phosphorylation.
I917_22800 [mtrA] induces expression of dnaA.

Genes:
I917_03515: Two component sensor histidine kinase SenX3 [K07768; EC 2.7.13.3]
I917_03520: Two component sensory transduction protein RegX3 (transcriptional regulatory protein) (probably LuxR-family) [K07776]
I917_06565: phosphate-binding protein pstS 2 [K02040]
I917_07305: transcriptional regulatory protein KdpE [K07667]
I917_07330: potassium-transporting ATPase subunit A [K01546]
I917_07335: potassium-transporting ATPase subunit B [K01547; EC 7.2.2.6]
I917_07340: potassium-transporting ATPase subunit C [K01548]
I917_10355: Putative unidentified antibiotic-transport integral membrane ABC transporter [K02259; EC 1.17.99.9]
I917_06915: response regulator mprA [K07669]
I917_22785: two component system sensor transduction histidine kinase mtrB [K07654; EC 2.7.13.3]
I917_22800: DNA-binding response regulator MtrA [K07670]
dnaA (I917_00005): chromosomal replication initiation protein [K02313]
I917_06350: sensor histidine kinase [K07655; EC 2.7.13.3]
I917_06355: two component response transcriptional regulatory protein PRRA [K07671]
I917_07355: DNA-binding response regulator TrcR [K07672]
I917_05905: D-alanyl-D-alanine dipeptidase [K08641; EC 3.4.13.22]
I917_17635: citrate (Pro-3S)-lyase beta subunit [K01644; EC 4.1.3.34]
I917_21600: hypothetical protein [K01644; EC 4.1.3.34]
I917_16380: malate dehydrogenase [K00027; EC 1.1.1.38]
I917_05935: putative nitrate/nitrite response transcriptional regulatory protein NARL [K07684]
I917_12340: nitrate reductase-like protein narX [K00370; EC 1.7.5.1, 1.7.99.-]
I917_08270: respiratory nitrate reductase subunit gamma NarI [K00374; EC 1.7.5.1, 1.7.99.-]
I917_08265: respiratory nitrate reductase subunit delta narJ [K00373]
I917_11010: fumarate reductase iron-sulfur subunit FrdB/membrane anchor subunit FrdC [K00245; EC 1.3.5.1]
I917_11015: fumarate reductase iron-sulfur subunit FrdB/membrane anchor subunit FrdC [K00246]
I917_11020: fumarate reductase subunit D [K00247]
I917_14300: hypoxia sensor histidine kinase response regulator dosT [K27105; EC 2.7.13.3]
I917_22010: Two component transcriptional regulatory protein DevR [K07695]
I917_25615: secretory protein [K02283; EC 7.4.2.8]
I917_25610: transmembrane protein [K12510]
I917_25605: hypothetical protein [K12511]
I917_20365: PII uridylyl-transferase [K00990; EC 2.7.7.59]
I917_15625: glutamine synthetase [K01915; EC 6.3.1.2]
I917_01760: acetyl-CoA acetyltransferase [K00626; EC 2.3.1.9]
I917_06045: acetyl-CoA acetyltransferase [K00626; EC 2.3.1.9]
I917_13250: acetyl-CoA acetyltransferase [K00626; EC 2.3.1.9]
I917_24720: acetyl-CoA acetyltransferase [K00626; EC 2.3.1.9]
I917_25740: Putative transcriptional regulatory protein (Probably Crp/Fnr-family) [K10914]
I917_11455: cytochrome d ubiquinol oxidase, subunit I [K00425; EC 7.1.1.7]
I917_11450: cytochrome d ubiquinol oxidase subunit II [K00426; EC 7.1.1.7]
I917_15730: protein tyrosine phosphatase [K25307; EC 3.1.3.48]
I917_00400: endoglucanase [K01179; EC 3.2.1.4]
I917_07745: celA2a [K01179; EC 3.2.1.4]
I917_07750: celA2b [K01179; EC 3.2.1.4]
